One subsystem of miBC2022_Adlercreutzia_murintestinalis_DSM112345-draft (thh32/MiMiC2), a genome-scale metabolic model of an organism or community that the file does not name: 34 reactions and 1 gene.

1. Formyl-CoA hydrolase, EC 3.1.2.10
   H2O + Formyl-CoA -> 2 H+ + Formate + CoA  (cytosol)

2. Butanoate:CoA ligase (AMP-forming), EC 6.2.1.3
   ATP + CoA + Butyrate -> H+ + AMP + PPi + Butyryl-CoA  (cytosol)
   Genes: NODE_11_length_80567_cov_14.797304_58611_60128

3. Palmitate:CoA ligase (AMP-forming), EC 6.2.1.3
   ATP + CoA + Palmitate -> H+ + AMP + PPi + Palmitoyl-CoA  (cytosol)
   Genes: NODE_11_length_80567_cov_14.797304_58611_60128

4. FACOAL140(ISO), EC 6.2.1.3
   ATP + CoA + fa1 -> AMP + PPi + fa1coa  (cytosol)
   Genes: NODE_11_length_80567_cov_14.797304_58611_60128

5. FACOAL150(anteiso), EC 6.2.1.3
   ATP + CoA + fa4 -> AMP + PPi + fa4coa  (cytosol)
   Genes: NODE_11_length_80567_cov_14.797304_58611_60128

6. FACOAL150(ISO), EC 6.2.1.3
   ATP + CoA + fa3 -> AMP + PPi + fa3coa  (cytosol)
   Genes: NODE_11_length_80567_cov_14.797304_58611_60128

7. FACOAL160(ISO), EC 6.2.1.3
   ATP + CoA + fa6 -> AMP + PPi + fa6coa  (cytosol)
   Genes: NODE_11_length_80567_cov_14.797304_58611_60128

8. FACOAL170(anteiso), EC 6.2.1.3
   ATP + CoA + fa12 -> AMP + PPi + fa12coa  (cytosol)
   Genes: NODE_11_length_80567_cov_14.797304_58611_60128

9. FACOAL170(ISO), EC 6.2.1.3
   ATP + CoA + fa11 -> AMP + PPi + fa11coa  (cytosol)
   Genes: NODE_11_length_80567_cov_14.797304_58611_60128

10. acyl-coenzyme A ligase, EC 6.2.1.3
   ATP + CoA + Myristic acid -> H+ + AMP + PPi + Myristoyl-CoA  (cytosol)
   Genes: NODE_11_length_80567_cov_14.797304_58611_60128

11. fatty-acid-CoA ligase (decanoate transport via vectoral Co-A coupling), EC 6.2.1.3
   ATP [cytosol] + CoA [cytosol] + H+ [extracellular space] + Decanoate [extracellular space] -> 2 H+ [cytosol] + AMP [cytosol] + PPi [cytosol] + Decanoyl-CoA [cytosol]
   Genes: NODE_11_length_80567_cov_14.797304_58611_60128

12. fatty-acid-CoA ligase (dodecanoate transport via vectoral Co-A coupling), EC 6.2.1.3
   ATP [cytosol] + CoA [cytosol] + H+ [extracellular space] + ddca [extracellular space] -> 2 H+ [cytosol] + AMP [cytosol] + PPi [cytosol] + Lauroyl-CoA [cytosol]
   Genes: NODE_11_length_80567_cov_14.797304_58611_60128

13. fatty-acid-CoA ligase (tetradecanoate transport via vectoral Co-A coupling), EC 6.2.1.3
   ATP [cytosol] + CoA [cytosol] + H+ [extracellular space] + Myristic acid [extracellular space] -> 2 H+ [cytosol] + AMP [cytosol] + PPi [cytosol] + Myristoyl-CoA [cytosol]
   Genes: NODE_11_length_80567_cov_14.797304_58611_60128

14. fatty-acid-CoA ligase (tetradecenoate transport via vectoral Co-A coupling), EC 6.2.1.3
   ATP [cytosol] + CoA [cytosol] + H+ [extracellular space] + tetradecenoate [extracellular space] -> H+ [cytosol] + AMP [cytosol] + PPi [cytosol] + Tetradecenoyl-CoA [cytosol]
   Genes: NODE_11_length_80567_cov_14.797304_58611_60128

15. fatty-acid-CoA ligase (hexadecanoate transport via vectoral Co-A coupling), EC 6.2.1.3
   ATP [cytosol] + CoA [cytosol] + H+ [extracellular space] + Palmitate [extracellular space] -> 2 H+ [cytosol] + AMP [cytosol] + PPi [cytosol] + Palmitoyl-CoA [cytosol]
   Genes: NODE_11_length_80567_cov_14.797304_58611_60128

16. fatty-acid-CoA ligase (hexadecenoate transport via vectoral Co-A coupling), EC 6.2.1.3
   ATP [cytosol] + CoA [cytosol] + H+ [extracellular space] + hexadecenoate [extracellular space] -> H+ [cytosol] + AMP [cytosol] + PPi [cytosol] + Hexadecenoyl-CoA [cytosol]
   Genes: NODE_11_length_80567_cov_14.797304_58611_60128

17. fatty-acid-CoA ligase (octadecanoate transport via vectoral Co-A coupling), EC 6.2.1.3
   ATP [cytosol] + CoA [cytosol] + H+ [extracellular space] + ocdca [extracellular space] -> 2 H+ [cytosol] + AMP [cytosol] + PPi [cytosol] + strcoa [cytosol]
   Genes: NODE_11_length_80567_cov_14.797304_58611_60128

18. fatty-acid-CoA ligase (octadecenoate transport via vectoral Co-A coupling), EC 6.2.1.3
   ATP [cytosol] + CoA [cytosol] + H+ [extracellular space] + octadecenoate [extracellular space] -> H+ [cytosol] + AMP [cytosol] + PPi [cytosol] + Octadecenoyl-CoA [cytosol]
   Genes: NODE_11_length_80567_cov_14.797304_58611_60128

19. fatty-acid-CoA ligase (hexanoate transport via vectoral Co-A coupling), EC 6.2.1.3
   ATP [cytosol] + CoA [cytosol] + H+ [extracellular space] + Hexanoate [extracellular space] -> 2 H+ [cytosol] + AMP [cytosol] + PPi [cytosol] + Hexanoyl-CoA [cytosol]
   Genes: NODE_11_length_80567_cov_14.797304_58611_60128

20. fatty-acid-CoA ligase (octanoate transport via vectoral Co-A coupling), EC 6.2.1.3
   ATP [cytosol] + CoA [cytosol] + H+ [extracellular space] + octanoate [extracellular space] -> 2 H+ [cytosol] + AMP [cytosol] + PPi [cytosol] + Octanoyl-CoA [cytosol]
   Genes: NODE_11_length_80567_cov_14.797304_58611_60128

21. octanoyl-CoA ligase, EC 6.2.1.3
   ATP + CoA + octanoate -> H+ + AMP + PPi + Octanoyl-CoA  (cytosol)
   Genes: NODE_11_length_80567_cov_14.797304_58611_60128

22. fatty-acid--CoA ligase (octadecynoate), EC 6.2.1.3
   ATP + CoA + octadecynoate -> AMP + PPi + Octadecynoyl-CoA  (cytosol)
   Genes: NODE_11_length_80567_cov_14.797304_58611_60128

23. acyl-coenzyme A ligase, EC 6.2.1.3
   ATP + CoA + ocdca -> H+ + AMP + PPi + strcoa  (cytosol)
   Genes: NODE_11_length_80567_cov_14.797304_58611_60128

24. acyl-coenzyme A ligase, EC 6.2.1.3
   ATP + CoA + ddca -> H+ + AMP + PPi + Lauroyl-CoA  (cytosol)
   Genes: NODE_11_length_80567_cov_14.797304_58611_60128

25. fatty-acid--CoA ligase (decanoate), peroxisomal, EC 6.2.1.3
   ATP + CoA + Decanoate -> H+ + AMP + PPi + Decanoyl-CoA  (cytosol)
   Genes: NODE_11_length_80567_cov_14.797304_58611_60128

26. fatty-acid--CoA ligase (Iso-C16:1), EC 6.2.1.3
   ATP + CoA + Fatty acid (Iso-C16:1) <-> H+ + AMP + PPi + Iso-C16:1 CoA  (cytosol)
   Genes: NODE_11_length_80567_cov_14.797304_58611_60128

27. fatty-acid--CoA ligase (anteiso-C17:1), EC 6.2.1.3
   ATP + CoA + Fatty acid (Anteiso-C17:1) <-> H+ + AMP + PPi + Anteiso-C17:1 CoA  (cytosol)
   Genes: NODE_11_length_80567_cov_14.797304_58611_60128

28. fatty-acid--CoA ligase (Iso-C17:1), EC 6.2.1.3
   ATP + CoA + Fatty acid (Iso-C17:1) <-> H+ + AMP + PPi + Iso-C17:1 CoA  (cytosol)
   Genes: NODE_11_length_80567_cov_14.797304_58611_60128

29. fatty-acid--CoA ligase (Iso-C14:0), EC 6.2.1.3
   ATP + CoA + fa1 -> AMP + PPi + Iso-C14:0 CoA  (cytosol)
   Genes: NODE_11_length_80567_cov_14.797304_58611_60128

30. fatty-acid--CoA ligase (anteiso-C15:0), EC 6.2.1.3
   ATP + CoA + fa4 -> AMP + PPi + Anteiso-C15:0 CoA  (cytosol)
   Genes: NODE_11_length_80567_cov_14.797304_58611_60128

31. fatty-acid--CoA ligase (Iso-C15:0), EC 6.2.1.3
   ATP + CoA + fa3 -> AMP + PPi + Iso-C15:0 CoA  (cytosol)
   Genes: NODE_11_length_80567_cov_14.797304_58611_60128

32. fatty-acid--CoA ligase (Iso-C16:0), EC 6.2.1.3
   ATP + CoA + fa6 -> AMP + PPi + Iso-C16:0 CoA  (cytosol)
   Genes: NODE_11_length_80567_cov_14.797304_58611_60128

33. fatty-acid--CoA ligase (Iso-C17:0), EC 6.2.1.3
   ATP + CoA + fa11 -> AMP + PPi + Iso-C17:0 CoA  (cytosol)
   Genes: NODE_11_length_80567_cov_14.797304_58611_60128

34. acyl coa transferase (c18:1(c9)), EC 6.2.1.3
   ATP + CoA + Oleate -> H+ + AMP + PPi + cis-octadec-9-enoyl-coa  (cytosol)
   Genes: NODE_11_length_80567_cov_14.797304_58611_60128

Subsystem: fatty acid alpha-oxidation II